Pathway: Metabolic pathways - Spinacia oleracea (spinach) (part 4 of 13)
KEGG pathway soe01100
Organism: Spinacia oleracea (spinach) (Eukaryotes > Plants > Eudicots > Goosefoot family)
Projected from a reference pathway through KEGG orthologs, so not all of it need apply to this organism.
Only part of this genome's gene assignments is listed here.

[Gibberellin A12 biosynthesis, plants, GAPP => GA12 (module M00927, complete in this genome)]
Step 6: Kaur-16-en-18-oic acid <=> ent-7alpha-Hydroxykaur-16-en-19-oic acid. Kaur-16-en-18-oic acid + [Reduced NADPH---hemoprotein reductase] + Oxygen <=> ent-7alpha-Hydroxykaur-16-en-19-oic acid + [Oxidized NADPH---hemoprotein reductase] + H2O (R06294, EC 1.14.14.107). Catalysed by ent-kaurenoic acid monooxygenase: 110790693, 110793291, 110793292.
Step 7: ent-7alpha-Hydroxykaur-16-en-19-oic acid <=> Gibberellin A12 aldehyde. ent-7alpha-Hydroxykaur-16-en-19-oic acid + [Reduced NADPH---hemoprotein reductase] + Oxygen <=> Gibberellin A12 aldehyde + [Oxidized NADPH---hemoprotein reductase] + 2 H2O (R06295, EC 1.14.14.107). Catalysed by ent-kaurenoic acid monooxygenase: 110790693, 110793291, 110793292.
Step 8: Gibberellin A12 aldehyde <=> Gibberellin A12. Gibberellin A12 aldehyde + [Reduced NADPH---hemoprotein reductase] + Oxygen <=> Gibberellin A12 + [Oxidized NADPH---hemoprotein reductase] + H2O (R06297, EC 1.14.14.107). Catalysed by ent-kaurenoic acid monooxygenase: 110790693, 110793291, 110793292.

[Gibberellin A4/A1 biosynthesis, plants, GA12/GA53 => GA4/GA1 (module M00928, complete in this genome)]
Step 1: Gibberellin A12 <=> Gibberellin A15 open lactone. Gibberellin A12 + 2-Oxoglutarate + Oxygen <=> Gibberellin A15 open lactone + Succinate + CO2 (R06322, EC 1.14.11.12). Catalysed by gibberellin-44 dioxygenase: 110781943, 110782437, 110795814, 110801009.
Step 2: Gibberellin A15 open lactone <=> Gibberellin A24. Gibberellin A15 open lactone + 2-Oxoglutarate + Oxygen <=> Gibberellin A24 + Succinate + CO2 + H2O (R06323, EC 1.14.11.12). Catalysed by gibberellin-44 dioxygenase: 110781943, 110782437, 110795814, 110801009.
Step 3: Gibberellin A24 <=> Gibberellin A9. Gibberellin A24 <=> Gibberellin A9 + CO2 (R06326, EC 1.14.11.12). Catalysed by gibberellin-44 dioxygenase: 110781943, 110782437, 110795814, 110801009.
Step 4: Gibberellin A9 <=> Gibberellin A4. Gibberellin A9 + 2-Oxoglutarate + Oxygen <=> Gibberellin A4 + Succinate + CO2 (R06336, EC 1.14.11.15). Catalysed by gibberellin 3beta-dioxygenase: 110787754, 110792471.
Step 5: New starting compound: Gibberellin A53 <=> Gibberellin A44 diacid. Gibberellin A53 + 2-Oxoglutarate + Oxygen <=> Gibberellin A44 diacid + Succinate + CO2 (R05097, EC 1.14.11.12). Catalysed by gibberellin-44 dioxygenase: 110781943, 110782437, 110795814, 110801009.
Step 6: Gibberellin A44 diacid <=> Gibberellin A19. Gibberellin A44 diacid + 2-Oxoglutarate + Oxygen <=> Gibberellin A19 + Succinate + CO2 + H2O (R03806, EC 1.14.11.12). Catalysed by gibberellin-44 dioxygenase: 110781943, 110782437, 110795814, 110801009.
Step 7: Gibberellin A19 <=> Gibberellin A20. Gibberellin A19 + 2 2-Oxoglutarate + 2 Oxygen <=> Gibberellin A20 + 3 CO2 + 2 Succinate + H2O (R03807, EC 1.14.11.12). Catalysed by gibberellin-44 dioxygenase: 110781943, 110782437, 110795814, 110801009.
Step 8: Gibberellin A20 <=> Gibberellin A1. Gibberellin A20 + 2-Oxoglutarate + Oxygen <=> Gibberellin A1 + Succinate + CO2 (R03009, EC 1.14.11.15). Catalysed by gibberellin 3beta-dioxygenase: 110787754, 110792471.

[Shikimate pathway, phosphoenolpyruvate + erythrose-4P => chorismate (module M00022, complete in this genome)]
Step 1: Phosphoenolpyruvate + D-Erythrose 4-phosphate <=> 2-Dehydro-3-deoxy-D-arabino-heptonate 7-phosphate. Phosphoenolpyruvate + D-Erythrose 4-phosphate + H2O <=> 2-Dehydro-3-deoxy-D-arabino-heptonate 7-phosphate + Orthophosphate (R01826, EC 2.5.1.54). Catalysed by 3-deoxy-7-phosphoheptulonate synthase: 110802503, 110805446.
Step 2: 2-Dehydro-3-deoxy-D-arabino-heptonate 7-phosphate <=> 3-Dehydroquinate. 2-Dehydro-3-deoxy-D-arabino-heptonate 7-phosphate <=> 3-Dehydroquinate + Orthophosphate (R03083, EC 4.2.3.4). Catalysed by 3-dehydroquinate synthase: 110777640, 110790981.
Step 3: 3-Dehydroquinate <=> 3-Dehydroshikimate. 3-Dehydroquinate <=> 3-Dehydroshikimate + H2O (R03084, EC 4.2.1.10). Catalysed by 3-dehydroquinate dehydratase / shikimate dehydrogenase: 110790994.
Step 4: 3-Dehydroshikimate <=> Shikimate. Shikimate + NADP+ <=> 3-Dehydroshikimate + NADPH + H+ (R02413, EC 1.1.1.25). Catalysed by 3-dehydroquinate dehydratase / shikimate dehydrogenase: 110790994.
Step 5: Shikimate <=> Shikimate 3-phosphate. ATP + Shikimate <=> ADP + Shikimate 3-phosphate (R02412, EC 2.7.1.71). Catalysed by shikimate kinase: 110787250, 110791544.
Step 6: Shikimate 3-phosphate <=> 5-O-(1-Carboxyvinyl)-3-phosphoshikimate. Phosphoenolpyruvate + Shikimate 3-phosphate <=> Orthophosphate + 5-O-(1-Carboxyvinyl)-3-phosphoshikimate (R03460, EC 2.5.1.19). Catalysed by 3-phosphoshikimate 1-carboxyvinyltransferase: 110803111.
Step 7: 5-O-(1-Carboxyvinyl)-3-phosphoshikimate <=> Chorismate. 5-O-(1-Carboxyvinyl)-3-phosphoshikimate <=> Chorismate + Orthophosphate (R01714, EC 4.2.3.5). Catalysed by chorismate synthase: 110801949.

[Castasterone biosynthesis, plants, campesterol => castasterone (module M00371, complete in this genome)]
Step 1: Campesterol <=> 22alpha-Hydroxy-campesterol. Campesterol + Oxygen + [Reduced NADPH---hemoprotein reductase] <=> 22alpha-Hydroxy-campesterol + [Oxidized NADPH---hemoprotein reductase] + H2O (R07445, EC 1.14.14.178). Catalysed by steroid 22S-hydroxylase: 110797811.
Step 2: 22alpha-Hydroxy-campesterol <=> (22S)-22-Hydroxycampest-4-en-3-one. 22alpha-Hydroxy-campesterol + [Reduced NADPH---hemoprotein reductase] + Oxygen <=> (22S)-22-Hydroxycampest-4-en-3-one + [Oxidized NADPH---hemoprotein reductase] + 2 H2O (R07446, EC 1.14.19.79). Catalysed by 3beta,22alpha-dihydroxysteroid 3-dehydrogenase: 110785503, 110802180.
Step 3: (22S)-22-Hydroxycampest-4-en-3-one <=> 22alpha-Hydroxy-5alpha-campestan-3-one. (22S)-22-Hydroxycampest-4-en-3-one + NADPH + H+ <=> 22alpha-Hydroxy-5alpha-campestan-3-one + NADP+ (R07447, EC 1.3.1.22). Catalysed by steroid 5-alpha-reductase: 110789553, 110800909.
Step 4: 22alpha-Hydroxy-5alpha-campestan-3-one <=> 3-Dehydro-6-deoxoteasterone. 22alpha-Hydroxy-5alpha-campestan-3-one + [Reduced NADPH---hemoprotein reductase] + Oxygen <=> 3-Dehydro-6-deoxoteasterone + [Oxidized NADPH---hemoprotein reductase] + H2O (R07791, EC 1.14.14.147). Catalysed by 3-epi-6-deoxocathasterone 23-monooxygenase: 110798894; 3-epi-6-deoxocathasterone 23-monooxygenase: 110785866.
Step 5: 3-Dehydro-6-deoxoteasterone <=> 6-Deoxotyphasterol. Reaction R07473.
Step 6: 6-Deoxotyphasterol <=> 6-Deoxocastasterone. 6-Deoxotyphasterol + NADPH + H+ + Oxygen <=> 6-Deoxocastasterone + NADP+ + H2O (R07474, EC 1.14.-.-). Catalysed by typhasterol/6-deoxotyphasterol 2alpha-hydroxylase: 110803966.
Step 7: 6-Deoxocastasterone <=> 6alpha-Hydroxycastasterone. 6-Deoxocastasterone + Oxygen + [Reduced NADPH---hemoprotein reductase] <=> 6alpha-Hydroxycastasterone + H2O + [Oxidized NADPH---hemoprotein reductase] (R07450, EC 1.14.14.179). Catalysed by brassinosteroid 6-oxygenase: 110793171.
Step 8: 6alpha-Hydroxycastasterone <=> Castasterone. 6alpha-Hydroxycastasterone + Oxygen + [Reduced NADPH---hemoprotein reductase] <=> Castasterone + 2 H2O + [Oxidized NADPH---hemoprotein reductase] (R07451, EC 1.14.14.179). Catalysed by brassinosteroid 6-oxygenase: 110793171.

[C5 isoprenoid biosynthesis, mevalonate pathway (module M00095, complete in this genome)]
Step 1: Acetyl-CoA <=> Acetoacetyl-CoA. Reaction R00238 (110782754, 110787942, 110774779, 110788779), as in step 28 of module M00087.
Step 2: Acetoacetyl-CoA + Acetyl-CoA <=> (S)-3-Hydroxy-3-methylglutaryl-CoA. (S)-3-Hydroxy-3-methylglutaryl-CoA + CoA <=> Acetyl-CoA + H2O + Acetoacetyl-CoA (R01978, EC 2.3.3.10). Catalysed by hydroxymethylglutaryl-CoA synthase: 110784344.
Step 3: (S)-3-Hydroxy-3-methylglutaryl-CoA <=> (R)-Mevalonate. (R)-Mevalonate + CoA + 2 NADP+ <=> (S)-3-Hydroxy-3-methylglutaryl-CoA + 2 NADPH + 2 H+ (R02082, EC 1.1.1.34). Catalysed by hydroxymethylglutaryl-CoA reductase (NADPH): 110786630, 110806054.
Step 4: (R)-Mevalonate <=> (R)-5-Phosphomevalonate. ATP + (R)-Mevalonate <=> ADP + (R)-5-Phosphomevalonate (R02245, EC 2.7.1.36). Catalysed by mevalonate kinase: 110778865.
Step 5: (R)-5-Phosphomevalonate <=> (R)-5-Diphosphomevalonate. ATP + (R)-5-Phosphomevalonate <=> ADP + (R)-5-Diphosphomevalonate (R03245, EC 2.7.4.2). Catalysed by phosphomevalonate kinase: 110791371.
Step 6: (R)-5-Diphosphomevalonate <=> Isopentenyl diphosphate. ATP + (R)-5-Diphosphomevalonate <=> ADP + Orthophosphate + Isopentenyl diphosphate + CO2 (R01121, EC 4.1.1.33). Catalysed by diphosphomevalonate decarboxylase: 110795215.
Step 7: Isopentenyl diphosphate <=> Dimethylallyl diphosphate. Reaction R01123 (110791428), as in step 8 of module M00096.

[Tryptophan biosynthesis, chorismate => tryptophan (module M00023, complete in this genome)]
Step 1: Chorismate <=> Anthranilate. Chorismate + Ammonia <=> Anthranilate + Pyruvate + H2O (R00985, EC 4.1.3.27). Catalysed by anthranilate synthase component I: 110803048, 110803056; anthranilate synthase component II: 110777602. Alternatively: Chorismate + L-Glutamine <=> Anthranilate + Pyruvate + L-Glutamate (R00986, EC 4.1.3.27). Catalysed by anthranilate synthase component I: 110803048, 110803056; anthranilate synthase component II: 110777602.
Step 2: Anthranilate <=> N-(5-Phospho-D-ribosyl)anthranilate. N-(5-Phospho-D-ribosyl)anthranilate + Diphosphate <=> Anthranilate + 5-Phospho-alpha-D-ribose 1-diphosphate (R01073, EC 2.4.2.18). Catalysed by anthranilate phosphoribosyltransferase: 110797038.
Step 3: N-(5-Phospho-D-ribosyl)anthranilate <=> 1-(2-Carboxyphenylamino)-1-deoxy-D-ribulose 5-phosphate (R03509, EC 5.3.1.24). Catalysed by phosphoribosylanthranilate isomerase: 110782910, 110801675.
Step 4: 1-(2-Carboxyphenylamino)-1-deoxy-D-ribulose 5-phosphate <=> Indoleglycerol phosphate. 1-(2-Carboxyphenylamino)-1-deoxy-D-ribulose 5-phosphate <=> Indoleglycerol phosphate + CO2 + H2O (R03508, EC 4.1.1.48). Catalysed by indole-3-glycerol phosphate synthase: 110786865, 110787463.
Step 5: Indoleglycerol phosphate <=> L-Tryptophan. L-Serine + Indoleglycerol phosphate <=> L-Tryptophan + D-Glyceraldehyde 3-phosphate + H2O (R02722, EC 4.2.1.20). Catalysed by tryptophan synthase alpha chain: 110783734; tryptophan synthase beta chain: 110793246, 110801923; tryptophan synthase beta chain: 110786842.

[Ornithine biosynthesis, glutamate => ornithine (module M00028, complete in this genome)]
Step 1: L-Glutamate <=> N-Acetyl-L-glutamate. Acetyl-CoA + L-Glutamate <=> CoA + N-Acetyl-L-glutamate (R00259, EC 2.3.1.1). Catalysed by glutamate N-acetyltransferase / amino-acid N-acetyltransferase: 110792326; amino-acid N-acetyltransferase: 110800819.
Step 2: N-Acetyl-L-glutamate <=> N-Acetyl-L-glutamate 5-phosphate. ATP + N-Acetyl-L-glutamate <=> ADP + N-Acetyl-L-glutamate 5-phosphate (R02649, EC 2.7.2.8). Catalysed by acetylglutamate kinase: 110789262, 110790425.
Step 3: N-Acetyl-L-glutamate 5-phosphate <=> N-Acetyl-L-glutamate 5-semialdehyde. N-Acetyl-L-glutamate 5-semialdehyde + Orthophosphate + NADP+ <=> N-Acetyl-L-glutamate 5-phosphate + NADPH + H+ (R03443, EC 1.2.1.38). Catalysed by N-acetyl-gamma-glutamyl-phosphate reductase: 110781885.
Step 4: N-Acetyl-L-glutamate 5-semialdehyde <=> N-Acetylornithine. N-Acetylornithine + 2-Oxoglutarate <=> N-Acetyl-L-glutamate 5-semialdehyde + L-Glutamate (R02283, EC 2.6.1.11). Catalysed by acetylornithine aminotransferase: 110789871.
Step 5: N-Acetylornithine <=> L-Ornithine. N-Acetylornithine + H2O <=> Acetate + L-Ornithine (R00669, EC 3.5.1.14, 3.5.1.16). Catalysed by acetylornithine deacetylase: 110792144; aminoacylase: 110786634, 110786638, 110786639, 110795036. Alternatively: N-Acetylornithine + L-Glutamate <=> L-Ornithine + N-Acetyl-L-glutamate (R02282, EC 2.3.1.35). Catalysed by glutamate N-acetyltransferase / amino-acid N-acetyltransferase: 110792326.

[Pyrimidine degradation, uracil => beta-alanine, thymine => 3-aminoisobutanoate (module M00046, complete in this genome)]
Step 1: Uracil <=> 5,6-Dihydrouracil. 5,6-Dihydrouracil + NADP+ <=> Uracil + NADPH + H+ (R00978, EC 1.3.1.2). Catalysed by dihydropyrimidine dehydrogenase (NADP+): 110779297.
Step 2: 5,6-Dihydrouracil <=> 3-Ureidopropionate. 5,6-Dihydrouracil + H2O <=> 3-Ureidopropionate (R02269, EC 3.5.2.2). Catalysed by dihydropyrimidinase: 110783328.
Step 3: 3-Ureidopropionate <=> beta-Alanine. 3-Ureidopropionate + H2O <=> beta-Alanine + CO2 + Ammonia (R00905, EC 3.5.1.6). Catalysed by beta-ureidopropionase: 110801430.
Step 4: New starting compound: Thymine <=> (R)-5,6-Dihydrothymine. (R)-5,6-Dihydrothymine + NADP+ <=> Thymine + NADPH + H+ (R01415, EC 1.3.1.2). Catalysed by dihydropyrimidine dehydrogenase (NADP+): 110779297.
Step 5: (R)-5,6-Dihydrothymine <=> (R)-3-Ureidoisobutyrate. (R)-5,6-Dihydrothymine + H2O <=> (R)-3-Ureidoisobutyrate (R03055, EC 3.5.2.2). Catalysed by dihydropyrimidinase: 110783328.
Step 6: (R)-3-Ureidoisobutyrate <=> (R)-3-Amino-2-methylpropanoate. (R)-3-Ureidoisobutyrate + H2O <=> (R)-3-Amino-2-methylpropanoate + CO2 + Ammonia (R04666, EC 3.5.1.6). Catalysed by beta-ureidopropionase: 110801430.

[Glyoxylate cycle (module M00012, complete in this genome)]
Step 1: Acetyl-CoA + Oxaloacetate <=> Citrate. Reaction R00351 (110783289, 110783722, 110798295), as in step 1 of module M00010.
Step 2: Citrate <=> cis-Aconitate. Reaction R01325 (110778582), as in step 2 of module M00010.
Step 3: cis-Aconitate <=> Isocitrate. Reaction R01900 (110778582), as in step 2 of module M00010.
Step 4: Isocitrate <=> Glyoxylate. Isocitrate <=> Succinate + Glyoxylate (R00479, EC 4.1.3.1). Catalysed by isocitrate/methylisocitrate lyase: 110795414.
Step 5: Acetyl-CoA + Glyoxylate <=> (S)-Malate. (S)-Malate + CoA <=> Acetyl-CoA + H2O + Glyoxylate (R00472, EC 2.3.3.9). Catalysed by malate synthase: 110805026.
Step 6: (S)-Malate <=> Oxaloacetate. (S)-Malate + NAD+ <=> Oxaloacetate + NADH + H+ (R00342, EC 1.1.1.37). Catalysed by malate dehydrogenase: 110787385, 110788989; malate dehydrogenase: 110778437, 110779089, 110788228, 110799436.

[C4-dicarboxylic acid cycle, NAD - malic enzyme type (module M00171, complete in this genome)]
Step 1: Phosphoenolpyruvate <=> Oxaloacetate. Orthophosphate + Oxaloacetate <=> H2O + Phosphoenolpyruvate + CO2 (R00345, EC 4.1.1.31). Catalysed by phosphoenolpyruvate carboxylase: 110782664, 110789583, 110804099.
Step 2: Oxaloacetate <=> L-Aspartate. L-Aspartate + 2-Oxoglutarate <=> Oxaloacetate + L-Glutamate (R00355, EC 2.6.1.1). Catalysed by aspartate aminotransferase, chloroplastic: 110798395; aspartate aminotransferase, cytoplasmic: 110775134, 110801266; aspartate aminotransferase, mitochondrial: 110783747.
Step 3: L-Aspartate <=> Oxaloacetate. Reaction R00355 (110798395, 110775134, 110801266, 110783747), as in step 2 of module M00171.
Step 4: Oxaloacetate <=> (S)-Malate. Reaction R00342 (110787385, 110788989, 110778437, 110779089, 110788228, 110799436), as in step 6 of module M00012.
Step 5: (S)-Malate <=> Pyruvate. (S)-Malate + NAD+ <=> Pyruvate + CO2 + NADH + H+ (R00214, EC 1.1.1.39). Catalysed by malate dehydrogenase (decarboxylating): 110777831, 110789122.
Step 6: Pyruvate <=> L-Alanine. L-Alanine + 2-Oxoglutarate <=> Pyruvate + L-Glutamate (R00258, EC 2.6.1.2). Catalysed by alanine transaminase: 110787200; glutamate--glyoxylate aminotransferase: 110799230.
Step 7: L-Alanine <=> Pyruvate. Reaction R00258 (110787200, 110799230), as in step 6 of module M00171.
Step 8: Pyruvate <=> Phosphoenolpyruvate. ATP + Pyruvate + Orthophosphate <=> AMP + Phosphoenolpyruvate + Diphosphate (R00206, EC 2.7.9.1). Catalysed by pyruvate, orthophosphate dikinase: 110787648.

[Pyrimidine deoxyribonucleotide biosynthesis, UDP => dTTP (module M00938, complete in this genome)]
Step 1: UDP <=> dUDP. Reaction R02018 (110792679, 110794252, 110783576, 110784989, 130469574), as in step 7 of module M00053.
Step 2: dUDP <=> dUTP. Reaction R02331 (110774835, 110803934), as in step 8 of module M00053.
Step 3: dUTP <=> dUMP. dUTP + H2O <=> dUMP + Diphosphate (R02100, EC 3.6.1.23). Catalysed by dUTP diphosphatase: 110801338.
Step 4: dUMP <=> dTMP. dUMP + 5,10-Methylenetetrahydrofolate <=> Dihydrofolate + dTMP (R02101, EC 2.1.1.45). Catalysed by dihydrofolate reductase / thymidylate synthase: 110803064.
Step 5: dTMP <=> dTDP. ATP + dTMP <=> ADP + dTDP (R02094, EC 2.7.4.9). Catalysed by dTMP kinase: 110794806, 110802944.
Step 6: dTDP <=> dTTP. ATP + dTDP <=> ADP + dTTP (R02093, EC 2.7.4.6). Catalysed by nucleoside-diphosphate kinase: 110774835, 110803934.

[Betacyanin biosynthesis, L-tyrosine => amaranthin (module M00961, complete in this genome)]
Step 1: L-Tyrosine <=> 3,4-Dihydroxy-L-phenylalanine. L-Tyrosine + NADPH + Oxygen + H+ <=> 3,4-Dihydroxy-L-phenylalanine + NADP+ + H2O (R13031, EC 1.14.-.-). Catalysed by tyrosine hydroxylase / L-DOPA oxygenase: 110779367, 110779509, 110786794, 110786796, 110788013, 110788024, 110792889, 110792903.
Step 2: 3,4-Dihydroxy-L-phenylalanine <=> 4,5-seco-Dopa. 3,4-Dihydroxy-L-phenylalanine + Oxygen <=> 4,5-seco-Dopa (R08836, EC 1.13.11.-). Catalysed by 4,5-DOPA dioxygenase extradiol: 110775816, 110775828, 110775831, 110786745, 110786746, 110800072.
Step 3: 4,5-seco-Dopa => Betalamic acid. 4,5-seco-Dopa <=> Betalamic acid + H2O (R08837). Non-enzymatic.
Step 4: From the product of step 1: 3,4-Dihydroxy-L-phenylalanine <=> 2-Carboxy-2,3-dihydro-5,6-dihydroxyindole. 3,4-Dihydroxy-L-phenylalanine + NADPH + Oxygen + H+ <=> 2-Carboxy-2,3-dihydro-5,6-dihydroxyindole + NADP+ + 2 H2O (R13032, EC 1.14.-.-). Catalysed by tyrosine hydroxylase / L-DOPA oxygenase: 110779367, 110779509, 110786794, 110786796, 110788013, 110788024, 110792889, 110792903.
Step 5: 2-Carboxy-2,3-dihydro-5,6-dihydroxyindole + Betalamic acid => Betanidin. 2-Carboxy-2,3-dihydro-5,6-dihydroxyindole + Betalamic acid <=> Betanidin + H2O (R08821). Non-enzymatic.
Step 6: Betanidin <=> Betanin. Betanidin + UDP-glucose <=> Betanin + UDP (R08822, EC 2.4.1.-). Catalysed by betanidin 5-O-glucosyltransferase: 110779263, 110790831, 110790832, 110790833, 110790835, 110793183, 110802367.
Step 7: From the product of step 4: 2-Carboxy-2,3-dihydro-5,6-dihydroxyindole <=> cyclo-Dopa 5-O-glucoside. 2-Carboxy-2,3-dihydro-5,6-dihydroxyindole + UDP-glucose <=> cyclo-Dopa 5-O-glucoside + UDP (R08816, EC 2.4.1.-). Catalysed by cyclo-DOPA 5-O-glucosyltransferase: 110787615.
Step 8: cyclo-Dopa 5-O-glucoside + Betalamic acid => Betanin. cyclo-Dopa 5-O-glucoside + Betalamic acid <=> Betanin + H2O (R08820). Non-enzymatic.
Step 9: Betanin <=> Amaranthin. Betanin + UDP-glucuronate <=> Amaranthin + UDP (R08824, EC 2.4.1.-). Catalysed by amaranthin synthetase: 110778064, 110778543, 110778564, 110778581, 110784981, 110784983, 110786383, 110800421, 110804497.

[Thiamine biosynthesis, plants, AIR (+ NAD+) => TMP/thiamine/TPP (module M00897, complete in this genome)]
Step 1: Glycine + NAD+ <=> ADP-5-ethyl-4-methylthiazole-2-carboxylate. NAD+ + Glycine + [Protein]-L-cysteine <=> ADP-5-ethyl-4-methylthiazole-2-carboxylate + Nicotinamide + [Protein]-dehydroalanine + 3 H2O (R10685, EC 2.4.2.60). Catalysed by cysteine-dependent adenosine diphosphate thiazole synthase: 110795721.
Step 2: ADP-5-ethyl-4-methylthiazole-2-carboxylate <=> 2-(2-Carboxy-4-methylthiazol-5-yl)ethyl phosphate. Reaction R10711.
Step 3: New starting compound: Aminoimidazole ribotide <=> 4-Amino-2-methyl-5-(phosphooxymethyl)pyrimidine. Aminoimidazole ribotide + S-Adenosyl-L-methionine <=> 4-Amino-2-methyl-5-(phosphooxymethyl)pyrimidine + 5'-Deoxyadenosine + L-Methionine + Formate + CO (R03472, EC 4.1.99.17). Catalysed by phosphomethylpyrimidine synthase: 110793158.
Step 4: 4-Amino-2-methyl-5-(phosphooxymethyl)pyrimidine <=> 4-Amino-5-hydroxymethyl-2-methylpyrimidine diphosphate. ATP + 4-Amino-2-methyl-5-(phosphooxymethyl)pyrimidine <=> ADP + 4-Amino-5-hydroxymethyl-2-methylpyrimidine diphosphate (R04509, EC 2.7.4.7). Catalysed by hydroxymethylpyrimidine kinase / phosphomethylpyrimidine kinase / thiamine-phosphate diphosphorylase: 110798103.
Step 5: 4-Amino-5-hydroxymethyl-2-methylpyrimidine diphosphate + 2-(2-Carboxy-4-methylthiazol-5-yl)ethyl phosphate <=> Thiamin monophosphate. 4-Amino-5-hydroxymethyl-2-methylpyrimidine diphosphate + 2-(2-Carboxy-4-methylthiazol-5-yl)ethyl phosphate <=> Thiamin monophosphate + Diphosphate + CO2 (R10712, EC 2.5.1.3). Catalysed by hydroxymethylpyrimidine kinase / phosphomethylpyrimidine kinase / thiamine-phosphate diphosphorylase: 110798103.
Step 6: Thiamin monophosphate <=> Thiamine. Thiamin monophosphate + H2O <=> Thiamine + Orthophosphate (R02135, EC 3.1.3.100). Catalysed by ribosome biogenesis GTPase / thiamine phosphate phosphatase: 110794301; thiamine phosphate phosphatase / amino-HMP aminohydrolase: 110791173.
Step 7: Thiamine <=> Thiamin diphosphate. ATP + Thiamine <=> AMP + Thiamin diphosphate (R00619, EC 2.7.6.2). Catalysed by thiamine pyrophosphokinase: 110788608.

[Guanine ribonucleotide biosynthesis, IMP => GDP,GTP (module M00050, complete in this genome)]
Step 1: IMP <=> Xanthosine 5'-phosphate. IMP + NAD+ + H2O <=> Xanthosine 5'-phosphate + NADH + H+ (R01130, EC 1.1.1.205). Catalysed by IMP dehydrogenase: 110779335, 110805358.
Step 2: Xanthosine 5'-phosphate <=> GMP. ATP + Xanthosine 5'-phosphate + Ammonia <=> AMP + Diphosphate + GMP (R01230, EC 6.3.5.2). Catalysed by GMP synthase (glutamine-hydrolysing): 110782855. Alternatively: ATP + Xanthosine 5'-phosphate + L-Glutamine + H2O <=> AMP + Diphosphate + GMP + L-Glutamate (R01231, EC 6.3.5.2). Catalysed by GMP synthase (glutamine-hydrolysing): 110782855.
Step 3: GMP <=> GDP. ATP + GMP <=> ADP + GDP (R00332, EC 2.7.4.8). Catalysed by guanylate kinase: 110793832, 110797858.
Step 4: GDP <=> GTP. ATP + GDP <=> ADP + GTP (R00330, EC 2.7.4.6). Catalysed by nucleoside-diphosphate kinase: 110774835, 110803934.

[Pyrimidine ribonucleotide biosynthesis, UMP => UDP/UTP,CDP/CTP (module M00052, complete in this genome)]
Step 1: UMP <=> UDP. ATP + UMP <=> ADP + UDP (R00158, EC 2.7.4.14, 2.7.4.22). Catalysed by uridylate kinase: 110803330; UMP-CMP kinase: 110774883, 110782381, 110790450, 110795033.
Step 2: UDP <=> UTP. ATP + UDP <=> ADP + UTP (R00156, EC 2.7.4.6). Catalysed by nucleoside-diphosphate kinase: 110774835, 110803934.
Step 3: UTP <=> CTP. ATP + UTP + Ammonia <=> ADP + Orthophosphate + CTP (R00571, EC 6.3.4.2). Catalysed by CTP synthase: 110777314, 110782921. Alternatively: ATP + UTP + L-Glutamine + H2O <=> ADP + Orthophosphate + CTP + L-Glutamate (R00573, EC 6.3.4.2). Catalysed by CTP synthase: 110777314, 110782921.
Step 4: CTP <=> CDP. ATP + CDP <=> ADP + CTP (R00570, EC 2.7.4.6). Catalysed by nucleoside-diphosphate kinase: 110774835, 110803934.

[Flavanone biosynthesis, phenylalanine => naringenin (module M00137, complete in this genome)]
Step 1: L-Phenylalanine <=> trans-Cinnamate. Reaction R00697 (110796050), as in step 1 of module M00039.
Step 2: trans-Cinnamate <=> 4-Coumarate. Reaction R02253 (110783961, 110797393), as in step 2 of module M00039.
Step 3: 4-Coumarate <=> p-Coumaroyl-CoA. Reaction R01616 (110785690, 110786106, 110789944, 110791236, 110792876, 110805019), as in step 4 of module M00039.
Step 4: p-Coumaroyl-CoA <=> Naringenin chalcone. p-Coumaroyl-CoA + 3 Malonyl-CoA <=> Naringenin chalcone + 4 CoA + 3 CO2 (R01613, EC 2.3.1.74). Catalysed by chalcone synthase: 110774849, 110774850, 110776933, 110784496, 110784497, 110785055, 110799468, 110799759, 110800395.
Step 5: Naringenin chalcone <=> Naringenin. Naringenin <=> Naringenin chalcone (R02446, EC 5.5.1.6). Catalysed by chalcone isomerase: 110775438, 110795717.

[Tyrosine degradation, tyrosine => homogentisate (module M00044, complete in this genome)]
Step 1: L-Tyrosine <=> 3-(4-Hydroxyphenyl)pyruvate. L-Tyrosine + 2-Oxoglutarate <=> 3-(4-Hydroxyphenyl)pyruvate + L-Glutamate (R00734, EC 2.6.1.1, 2.6.1.5, 2.6.1.9). Catalysed by aspartate aminotransferase, chloroplastic: 110798395; tyrosine aminotransferase: 110779131, 110782785, 110782786, 110791586; histidinol-phosphate aminotransferase: 110789957; aspartate aminotransferase, cytoplasmic: 110775134, 110801266; aspartate aminotransferase, mitochondrial: 110783747; bifunctional aspartate aminotransferase and glutamate/aspartate-prephenate aminotransferase: 110797171.
Step 2: 3-(4-Hydroxyphenyl)pyruvate <=> Homogentisate. 3-(4-Hydroxyphenyl)pyruvate + Oxygen <=> Homogentisate + CO2 (R02521, EC 1.13.11.27). Catalysed by 4-hydroxyphenylpyruvate dioxygenase: 110803794.
Step 3: Homogentisate <=> 4-Maleylacetoacetate. Homogentisate + Oxygen <=> 4-Maleylacetoacetate (R02519, EC 1.13.11.5). Catalysed by homogentisate 1,2-dioxygenase: 110804585.
Step 4: 4-Maleylacetoacetate <=> 4-Fumarylacetoacetate (R03181, EC 5.2.1.2). Catalysed by maleylacetoacetate isomerase: 110789162, 110798110.
Step 5: 4-Fumarylacetoacetate <=> Acetoacetate + Fumarate. Acetoacetate + Fumarate <=> 4-Fumarylacetoacetate + H2O (R01364, EC 3.7.1.2). Catalysed by fumarylacetoacetase: 110774764.

[NAD biosynthesis, aspartate => quinolinate => NAD (module M00115, complete in this genome)]
Step 1: L-Aspartate <=> Iminoaspartate. L-Aspartate + Oxygen <=> Iminoaspartate + Hydrogen peroxide (R00481, EC 1.4.3.16). Catalysed by L-aspartate oxidase: 110802698.
Step 2: Iminoaspartate <=> Quinolinate. Quinolinate + 2 H2O + Orthophosphate <=> Iminoaspartate + Glycerone phosphate (R04292, EC 2.5.1.72). Catalysed by quinolinate synthase: 110802365.
Step 3: Quinolinate <=> Nicotinate D-ribonucleotide. Nicotinate D-ribonucleotide + Diphosphate + CO2 <=> Quinolinate + 5-Phospho-alpha-D-ribose 1-diphosphate (R03348, EC 2.4.2.19). Catalysed by nicotinate-nucleotide pyrophosphorylase (carboxylating): 110782161.
Step 4: Nicotinate D-ribonucleotide <=> Deamino-NAD+. ATP + Nicotinate D-ribonucleotide <=> Diphosphate + Deamino-NAD+ (R03005, EC 2.7.7.1, 2.7.7.18). Catalysed by nicotinamide mononucleotide adenylyltransferase: 110790129.
Step 5: Deamino-NAD+ <=> NAD+. ATP + Deamino-NAD+ + L-Glutamine + H2O <=> AMP + Diphosphate + NAD+ + L-Glutamate (R00257, EC 6.3.5.1). Catalysed by NAD+ synthase (glutamine-hydrolysing): 110803419, 110803425.

[Coenzyme A biosynthesis, pantothenate => CoA (module M00120, complete in this genome)]
Step 1: Pantothenate <=> D-4'-Phosphopantothenate. ATP + Pantothenate <=> ADP + D-4'-Phosphopantothenate (R03018, EC 2.7.1.33). Catalysed by type II pantothenate kinase: 110782958.
Step 2: D-4'-Phosphopantothenate <=> (R)-4'-Phosphopantothenoyl-L-cysteine. ATP + D-4'-Phosphopantothenate + L-Cysteine <=> AMP + Diphosphate + (R)-4'-Phosphopantothenoyl-L-cysteine (R04230, EC 6.3.2.51). Catalysed by phosphopantothenate---cysteine ligase (ATP): 110801139.
Step 3: (R)-4'-Phosphopantothenoyl-L-cysteine <=> Pantetheine 4'-phosphate. (R)-4'-Phosphopantothenoyl-L-cysteine <=> Pantetheine 4'-phosphate + CO2 (R03269, EC 4.1.1.36). Catalysed by phosphopantothenoylcysteine decarboxylase: 110805379.
Step 4: Pantetheine 4'-phosphate <=> Dephospho-CoA. ATP + Pantetheine 4'-phosphate <=> Diphosphate + Dephospho-CoA (R03035, EC 2.7.7.3). Catalysed by pantetheine-phosphate adenylyltransferase: 110776852.
Step 5: Dephospho-CoA <=> CoA. ATP + Dephospho-CoA <=> ADP + CoA (R00130, EC 2.7.1.24). Catalysed by dephospho-CoA kinase: 110775840.

[Biotin biosynthesis, pimeloyl-ACP/CoA => biotin (module M00123, complete in this genome)]
Step 1: Pimeloyl-[acyl-carrier protein] <=> 8-Amino-7-oxononanoate. Pimeloyl-[acyl-carrier protein] + L-Alanine <=> 8-Amino-7-oxononanoate + Acyl-carrier protein + CO2 (R10124, EC 2.3.1.47). Catalysed by 8-amino-7-oxononanoate synthase: 110801181.
Step 2: New starting compound: Pimeloyl-CoA <=> 8-Amino-7-oxononanoate. Pimeloyl-CoA + L-Alanine <=> 8-Amino-7-oxononanoate + CoA + CO2 (R03210, EC 2.3.1.47). Catalysed by 8-amino-7-oxononanoate synthase: 110801181.
Step 3: 8-Amino-7-oxononanoate <=> 7,8-Diaminononanoate. S-Adenosyl-L-methionine + 8-Amino-7-oxononanoate <=> S-Adenosyl-4-methylthio-2-oxobutanoate + 7,8-Diaminononanoate (R03231, EC 2.6.1.62). Catalysed by bifunctional dethiobiotin synthetase / spermidine---8-amino-7-oxononanoate transaminase: 110805202.
Step 4: 7,8-Diaminononanoate <=> Dethiobiotin. ATP + 7,8-Diaminononanoate + CO2 <=> ADP + Orthophosphate + Dethiobiotin (R03182, EC 6.3.3.3). Catalysed by bifunctional dethiobiotin synthetase / spermidine---8-amino-7-oxononanoate transaminase: 110805202.
Step 5: Dethiobiotin <=> Biotin. Dethiobiotin + Sulfur donor + 2 S-Adenosyl-L-methionine + 2 e- + 2 H+ <=> Biotin + 2 L-Methionine + 2 5'-Deoxyadenosine (R01078, EC 2.8.1.6). Catalysed by biotin synthase: 110778249.

[Sphingosine biosynthesis (module M00099, complete in this genome)]
Step 1: Palmitoyl-CoA <=> 3-Dehydrosphinganine. Palmitoyl-CoA + L-Serine <=> 3-Dehydrosphinganine + CoA + CO2 (R01281, EC 2.3.1.50). Catalysed by serine palmitoyltransferase: 110800101, 110800776.
Step 2: 3-Dehydrosphinganine <=> Sphinganine. Sphinganine + NADP+ <=> 3-Dehydrosphinganine + NADPH + H+ (R02978, EC 1.1.1.102). Catalysed by 3-dehydrosphinganine reductase: 110787450.
Step 3: Sphinganine <=> Dihydroceramide. Acyl-CoA + Sphinganine <=> CoA + Dihydroceramide (R06517, EC 2.3.1.291, 2.3.1.297). Catalysed by very-long-chain ceramide synthase: 110793130; ceramide synthase: 110798070.
Step 4: Dihydroceramide <=> N-Acylsphingosine. Dihydroceramide + 2 Ferrocytochrome b5 + Oxygen + 2 H+ <=> N-Acylsphingosine + 2 Ferricytochrome b5 + 2 H2O (R06519, EC 1.14.19.17). Catalysed by sphingolipid 4-desaturase/C4-monooxygenase: 110802441.
Step 5: N-Acylsphingosine <=> Sphingosine. N-Acylsphingosine + H2O <=> Fatty acid + Sphingosine (R01494, EC 3.5.1.23). Catalysed by neutral ceramidase: 110778561.

[N-glycan precursor trimming (module M00073, complete in this genome)]
Step 1: (Glc)3 (GlcNAc)2 (Man)9 (Asn)1 <=> (Glc)2 (GlcNAc)2 (Man)9 (Asn)1. H2O + G00009 <=> beta-D-Glucose + G00171 (R05979, EC 3.2.1.106). Catalysed by mannosyl-oligosaccharide glucosidase: 110794228.
Step 2: (Glc)2 (GlcNAc)2 (Man)9 (Asn)1 <=> (Glc)1 (GlcNAc)2 (Man)9 (Asn)1. H2O + G00171 <=> D-Glucose + G00010 (R05980, EC 3.2.1.207). Catalysed by mannosyl-oligosaccharide alpha-1,3-glucosidase: 110775720.
Step 3: (Glc)1 (GlcNAc)2 (Man)9 (Asn)1 <=> (GlcNAc)2 (Man)9 (Asn)1. H2O + G00010 <=> D-Glucose + G00011 (R05981, EC 3.2.1.207). Catalysed by mannosyl-oligosaccharide alpha-1,3-glucosidase: 110775720.
Step 4: (GlcNAc)2 (Man)9 (Asn)1 <=> (GlcNAc)2 (Man)8 (Asn)1. H2O + G00011 <=> D-Mannose + G10694 (R06722, EC 3.2.1.209). Catalysed by endoplasmic reticulum Man9GlcNAc2 1,2-alpha-mannosidase: 110794113.
